TCA cycle VIII (Chlamydia) in an organism or community that the file does not name
Subsystem of filtered-Reactions.tbl (DriesClose/Validation-PaRMMoSaHN), a genome-scale metabolic model of an organism or community that the file does not name. It holds 14 reactions and 7 genes.

1. L-Aspartate:2-oxoglutarate aminotransferase, EC 2.6.1.1
   2-Oxoglutarate + L-Aspartate <-> L-Glutamate + Oxaloacetate  (cytosol)
   Genes: EABAIN_00200 or EABAIN_00975 or EABAIN_10010

2. L-Phenylalanine:2-oxoglutarate aminotransferase, EC 2.6.1.1, 2.6.1.57, 2.6.1.27
   2-Oxoglutarate + L-Phenylalanine <-> L-Glutamate + Phenylpyruvate  (cytosol)
   Genes: EABAIN_00200 or EABAIN_00975 or EABAIN_10010

3. L-Tyrosine:2-oxoglutarate aminotransferase, EC 2.6.1.1
   2-Oxoglutarate + L-Tyrosine <-> L-Glutamate + p-hydroxyphenylpyruvate  (cytosol)
   Genes: EABAIN_00200 or EABAIN_00975 or EABAIN_10010

4. L-Cysteine:2-oxoglutarate aminotransferase, EC 2.6.1.1
   2-Oxoglutarate + L-Cysteine <-> L-Glutamate + Mercaptopyruvate  (cytosol)
   Genes: EABAIN_00200 or EABAIN_00975 or EABAIN_10010

5. L-Cysteate:2-oxoglutarate aminotransferase, EC 2.6.1.1
   2-Oxoglutarate + L-Cysteate <-> L-Glutamate + 3-Sulfopyruvate  (cytosol)
   Genes: EABAIN_00200 or EABAIN_00975 or EABAIN_10010

6. 3-Sulfino-L-alanine:2-oxoglutarate aminotransferase, EC 2.6.1.1
   2-Oxoglutarate + 3-Sulfinoalanine <-> L-Glutamate + 3-Sulfinopyruvate  (cytosol)
   Genes: EABAIN_00200 or EABAIN_00975 or EABAIN_10010

7. L-erythro-4-Hydroxyglutamate:2-oxoglutarate aminotransferase, EC 2.6.1.1
   2-Oxoglutarate + (2S,4R)-2-amino-4-hydroxypentanedioate <-> L-Glutamate + (2R)-2-hydroxy-4-oxopentanedioate  (cytosol)
   Genes: EABAIN_00200 or EABAIN_00975 or EABAIN_10010

8. (S)-malate hydro-lyase (fumarate-forming), EC 4.2.1.2
   L-Malate <-> H2O + Fumarate  (cytosol)

9. fumarate reductase, EC 1.3.5.1
   Fumarate + Menaquinol 8 -> Succinate + Menaquinone 8  (cytosol)
   Genes: (EABAIN_02060 or EABAIN_06650 or EABAIN_06655) and EABAIN_06000

10. fumarate reductase complex (i.e. FRD, involved in anaerobic respiration, repressed in aerobic respiration), EC 1.3.5.1
   Succinate + Ubiquinone-8 -> Fumarate + Ubiquinol-8  (cytosol)

11. fumarate reductase, EC 1.3.5.1
   Fumarate + 2-Demethylmenaquinol 8 -> Succinate + 2-Demethylmenaquinone 8  (cytosol)
   Genes: (EABAIN_02060 or EABAIN_06650 or EABAIN_06655) and EABAIN_06000

12. Succinic dehydrogenase, EC 1.3.5.1
   Succinate + Ubiquinone-6 -> Fumarate + Ubiquinol-6  (cytosol)

13. succinate dehydrogenase (menaquinol 7:0 proton), EC 1.3.5.1
   Fumarate [cytosol] + mql7 [extracellular space] <-> Succinate [cytosol] + Menaquinone 7 [extracellular space]
   Genes: (EABAIN_02060 or EABAIN_06650 or EABAIN_06655) and EABAIN_06000

14. succinate dehydrogenase (methylmenaquinol 7: 0proton), EC 1.3.5.1
   Fumarate [cytosol] + methymenaquinol 7 [extracellular space] -> Succinate [cytosol] + methylmenaquinone 7 [extracellular space]
   Genes: (EABAIN_02060 or EABAIN_06650 or EABAIN_06655) and EABAIN_06000